Nucleotide Metabolism in an organism or community that the file does not name
Subsystem of GCF_964247825.1 (pascalaldo/bigg_models_data), a genome-scale metabolic model of an organism or community that the file does not name. It holds 43 reactions and 14 genes.
The model file names no subsystems; reactions are grouped by the subsystem or pathway that their identifiers have in BiGG, VMH, KEGG or MetaCyc, so a group may be only a fragment of its pathway.

1. Adenylate kinase (Inorganic triphosphate) (ADK2), EC 2.7.4.3
   AMP + Inorganic triphosphate <-> ADP + Diphosphate  (cytosol)
   Genes: CLOINNGCF_964247825_16685

2. Adenylate kinase (Inorganic triphosphate) (ADK2_1)
   AMP + Inorganic triphosphate <-> ADP + Diphosphate  (cytosol)
   Genes: CLOINNGCF_964247825_16685

3. NCAIR synthetase and NCAIR mutase (AIRC4)
   5-amino-1-(5-phospho-D-ribosyl)imidazole + ATP + Bicarbonate -> 5-amino-1-(5-phospho-D-ribosyl)imidazole-4-carboxylate + ADP + H+ + Phosphate  (cytosol)
   Genes: CLOINNGCF_964247825_05770

4. DTTP cytidine 5'-phosphotransferase (CDDTPP)
   Cytidine + DTTP <-> CMP + DTDP + H+  (cytosol)
   Genes: CLOINNGCF_964247825_19135

5. NAD kinase dTTP (NADKd)
   DTTP + Nicotinamide adenine dinucleotide <-> DTDP + Nicotinamide adenine dinucleotide phosphate + H+  (cytosol)
   Genes: CLOINNGCF_964247825_05530

6. CMP deaminase (CMPDAi), EC 3.5.4.12
   CMP + H2O + H+ -> Ammonium + UMP  (cytosol)
   Genes: CLOINNGCF_964247825_13140

7. CTP synthase  NH3 (CTPS1), EC 6.3.4.2
   ATP + Ammonium + UTP -> ADP + CTP + 2 H+ + Phosphate  (cytosol)
   Genes: CLOINNGCF_964247825_11260

8. Cytidine kinase (ATP) (CYTDK1_1)
   ATP + Cytidine -> ADP + CMP + H+  (cytosol)
   Genes: CLOINNGCF_964247825_19135

9. Cytidine kinase (GTP) (CYTDK2_1)
   Cytidine + GTP -> CMP + GDP + H+  (cytosol)
   Genes: CLOINNGCF_964247825_19135

10. Cytidylate kinase (dCMP,dGTP) (CYTK11_1)
   Cytidine + DGTP <-> CMP + DGDP + H+  (cytosol)
   Genes: CLOINNGCF_964247825_19135

11. DATP cytidine 5'-phosphotransferase (DACTPP)
   Cytidine + DATP -> CMP + DADP + H+  (cytosol)
   Genes: CLOINNGCF_964247825_19135

12. DATP uridine 5'-phosphotransferase (DAUPP)
   DATP + Uridine -> DADP + UMP + H+  (cytosol)
   Genes: CLOINNGCF_964247825_19135

13. DCTP cytidine 5'-phosphotransferase (DCPP)
   Cytidine + DCTP -> CMP + DCDP + H+  (cytosol)
   Genes: CLOINNGCF_964247825_19135

14. DGTP uridine 5'-phosphotransferase (DGUPP)
   DGTP + Uridine -> DGDP + UMP + H+  (cytosol)
   Genes: CLOINNGCF_964247825_19135

15. Dihydoorotic acid dehydrogenase NAD (DHORD6)
   (S)-Dihydroorotate + Nicotinamide adenine dinucleotide -> H+ + Nicotinamide adenine dinucleotide - reduced + Orotate  (cytosol)
   Genes: CLOINNGCF_964247825_11660 and CLOINNGCF_964247825_11665

16. Deoxyribokinase (DRBK_1)
   ATP + Deoxyribose -> 2-Deoxy-D-ribose 5-phosphate + ADP + H+  (cytosol)
   Genes: CLOINNGCF_964247825_08830

17. DTTP uridine 5'-phosphotransferase (DTUPP)
   DTTP + Uridine -> DTDP + UMP + H+  (cytosol)
   Genes: CLOINNGCF_964247825_19135

18. DUTP cytidine 5'-phosphotransferase (DUCYTP)
   Cytidine + DUTP -> CMP + DUDP + H+  (cytosol)
   Genes: CLOINNGCF_964247825_19135

19. Deoxyuridine phosphorylase (DURIPP_1)
   Deoxyuridine + Phosphate <-> 2-Deoxy-D-ribose 1-phosphate + Uracil  (cytosol)
   Genes: CLOINNGCF_964247825_02040 or CLOINNGCF_964247825_17815

20. Purine-nucleoside phosphorylase (Deoxyadenosine) (PUNP2_1)
   Deoxyadenosine + Phosphate <-> 2-Deoxy-D-ribose 1-phosphate + Adenine  (cytosol)
   Genes: CLOINNGCF_964247825_17815

21. Purine-nucleoside phosphorylase (Deoxyguanosine) (PUNP4_1)
   Deoxyguanosine + Phosphate <-> 2-Deoxy-D-ribose 1-phosphate + Guanine  (cytosol)
   Genes: CLOINNGCF_964247825_17815

22. Purine-nucleoside phosphorylase (Deoxyinosine) (PUNP6_1)
   Deoxyinosine + Phosphate <-> 2-Deoxy-D-ribose 1-phosphate + Hypoxanthine  (cytosol)
   Genes: CLOINNGCF_964247825_17815

23. Purine-nucleoside phosphorylase (Inosine) (PUNP5_1)
   Inosine + Phosphate <-> Hypoxanthine + Alpha-D-Ribose 1-phosphate  (cytosol)
   Genes: CLOINNGCF_964247825_17815

24. Purine-nucleoside phosphorylase (Adenosine) (PUNP1_1)
   Adenosine + Phosphate <-> Adenine + Alpha-D-Ribose 1-phosphate  (cytosol)
   Genes: CLOINNGCF_964247825_17815

25. Purine-nucleoside phosphorylase (Xanthosine) (PUNP7_1)
   Phosphate + Xanthosine <-> Alpha-D-Ribose 1-phosphate + Xanthine  (cytosol)
   Genes: CLOINNGCF_964247825_17815

26. Pyrimidine-nucleoside phosphorylase (cytosine) (PYNP1_1)
   Cytidine + Phosphate <-> Cytosine + Alpha-D-Ribose 1-phosphate  (cytosol)
   Genes: CLOINNGCF_964247825_02040

27. DUTP uridine 5'-phosphotransferase (DUUPP)
   DUTP + Uridine -> DUDP + UMP + H+  (cytosol)
   Genes: CLOINNGCF_964247825_19135

28. 5-Methylcytosine aminohydrolase (MCSNAH), EC 3.5.4.1
   5-Methylcytosine + H2O + H+ -> Ammonium + Thymine  (cytosol)
   Genes: CLOINNGCF_964247825_05495

29. Nucleoside triphosphate pyrophosphorylase (ditp) (NTPP10_1)
   DITP(4-) + H2O -> DIMP C10H12N4O7P + Diphosphate + H+  (cytosol)
   Genes: CLOINNGCF_964247825_00645

30. Nucleoside triphosphate pyrophosphorylase (xtp) (NTPP11_1)
   H2O + XTP -> Diphosphate + Xanthosine 5'-phosphate + H+  (cytosol)
   Genes: CLOINNGCF_964247825_00645

31. Nucleoside triphosphate pyrophosphorylase (dgtp) (NTPP1_1)
   DGTP + H2O -> DGMP + Diphosphate + H+  (cytosol)
   Genes: CLOINNGCF_964247825_00645

32. Nucleoside triphosphate pyrophosphorylase (gtp) (NTPP2_1)
   GTP + H2O -> GMP + Diphosphate + H+  (cytosol)
   Genes: CLOINNGCF_964247825_00645

33. Nucleoside triphosphate pyrophosphorylase (utp) (NTPP8_1)
   H2O + UTP -> Diphosphate + UMP + H+  (cytosol)
   Genes: CLOINNGCF_964247825_00645

34. Nucleoside triphosphate pyrophosphorylase (itp) (NTPP9_1)
   H2O + ITP -> IMP + Diphosphate + H+  (cytosol)
   Genes: CLOINNGCF_964247825_00645

35. Purine-nucleoside phosphorylase (Guanosine) (PUNP3_1)
   Guanosine + Phosphate -> Guanine + Alpha-D-Ribose 1-phosphate  (cytosol)
   Genes: CLOINNGCF_964247825_17815

36. Pyrimidine-nucleoside phosphorylase (uracil) (PYNP2r_1)
   Phosphate + Uridine -> Alpha-D-Ribose 1-phosphate + Uracil  (cytosol)
   Genes: CLOINNGCF_964247825_02040

37. UTP cytidine 5'-phosphotransferase (UCPP)
   Cytidine + UTP -> CMP + UDP + H+  (cytosol)
   Genes: CLOINNGCF_964247825_19135

38. DCTP uridine 5'-phosphotransferase (UDCTPP)
   DCTP + Uridine -> DCDP + UMP + H+  (cytosol)
   Genes: CLOINNGCF_964247825_19135

39. UTP uridine 5'-phosphotransferase (UDUPP)
   Uridine + UTP -> UDP + UMP + H+  (cytosol)
   Genes: CLOINNGCF_964247825_19135

40. Uridine kinase (ATP:Uridine) (URIK1_1)
   ATP + Uridine -> ADP + UMP + H+  (cytosol)
   Genes: CLOINNGCF_964247825_19135

41. Uridine kinase (GTP:Uridine) (URIK2_1)
   GTP + Uridine -> GDP + UMP + H+  (cytosol)
   Genes: CLOINNGCF_964247825_19135

42. Uridine kinase (ITP:Uridine) (URIK3_1)
   ITP + Uridine -> IDP + UMP + H+  (cytosol)
   Genes: CLOINNGCF_964247825_19135

43. ITP cytidine 5'-phosphotransferase (UUPP)
   Cytidine + ITP -> CMP + IDP + H+  (cytosol)
   Genes: CLOINNGCF_964247825_11165

Genes: CLOINNGCF_964247825_16685, CLOINNGCF_964247825_05770, CLOINNGCF_964247825_19135, CLOINNGCF_964247825_13140, CLOINNGCF_964247825_11260, CLOINNGCF_964247825_11660, CLOINNGCF_964247825_11665, CLOINNGCF_964247825_08830, CLOINNGCF_964247825_02040, CLOINNGCF_964247825_17815, CLOINNGCF_964247825_05495, CLOINNGCF_964247825_05530, CLOINNGCF_964247825_00645, CLOINNGCF_964247825_11165